ecYeastGEM_batch (CellFactory-ecYeastGEM) (daiki-ida/FastKnock): Reactions with no subsystem (part 8 of 11)
Organism: Saccharomyces cerevisiae S288C
2912 reactions and 975 genes.

1612. ferrocytochrome-c:oxygen oxidoreductase (No5)
   pmet_r_0438 [mitochondrion] + 2.3148e-05 prot_P00401 [cytoplasm] + 2.3148e-05 prot_P00410 [cytoplasm] + 2.3148e-05 prot_P00420 [cytoplasm] + 2.3148e-05 prot_P07255 [cytoplasm] + 2.3148e-05 prot_P19516 [cytoplasm] + 2.3148e-05 prot_P38824 [cytoplasm] + 2.3148e-05 prot_P47081 [cytoplasm] + 2.3148e-05 prot_P53239 [cytoplasm] + 2.3148e-05 prot_Q04935 [cytoplasm] + 2.3148e-05 prot_Q3E731 [cytoplasm] -> ferricytochrome c [mitochondrion] + 0.633 H+ [cytoplasm] + 0.5 H2O [mitochondrion]
   Genes: COX1 and COX2 and COX3 and COX9 and COX23 and COX20 and COX18 and COX16 and COX11 and COX19

1613. draw_prot_P00128
   14.5647 prot_pool -> prot_P00128  (cytoplasm)
   Genes: QCR7

1614. draw_prot_P00163
   43.6555 prot_pool -> prot_P00163  (cytoplasm)
   Genes: COB

1615. draw_prot_P00175
   65.5387 prot_pool -> prot_P00175  (cytoplasm)
   Genes: CYB2

1616. draw_prot_P00330
   36.8487 prot_pool -> prot_P00330  (cytoplasm)
   Genes: ADH1

1617. draw_prot_P00331
   36.7315 prot_pool -> prot_P00331  (cytoplasm)
   Genes: ADH2

1618. draw_prot_P00358
   35.8464 prot_pool -> prot_P00358  (cytoplasm)
   Genes: TDH2

1619. draw_prot_P00359
   35.7463 prot_pool -> prot_P00359  (cytoplasm)
   Genes: TDH3

1620. draw_prot_P00360
   35.7496 prot_pool -> prot_P00360  (cytoplasm)
   Genes: TDH1

1621. draw_prot_P00401
   58.7975 prot_pool -> prot_P00401  (cytoplasm)
   Genes: COX1

1622. draw_prot_P00410
   28.5669 prot_pool -> prot_P00410  (cytoplasm)
   Genes: COX2

1623. draw_prot_P00420
   30.3594 prot_pool -> prot_P00420  (cytoplasm)
   Genes: COX3

1624. draw_prot_P00425
   17.1965 prot_pool -> prot_P00425  (cytoplasm)
   Genes: COX5B

1625. draw_prot_P00427
   17.3414 prot_pool -> prot_P00427  (cytoplasm)
   Genes: COX6

1626. draw_prot_P00431
   40.3525 prot_pool -> prot_P00431  (cytoplasm)
   Genes: CCP1

1627. draw_prot_P00445
   15.8544 prot_pool -> prot_P00445  (cytoplasm)
   Genes: SOD1

1628. superoxide:superoxide oxidoreductase (No1)
   2 H+ + 2 superoxide + 2.7778e-09 prot_P00445 -> hydrogen peroxide + oxygen  (cytoplasm)
   Genes: SOD1

1629. superoxide:superoxide oxidoreductase (reversible) (No1)
   hydrogen peroxide + oxygen + 2.7778e-09 prot_P00445 -> 2 H+ + 2 superoxide  (cytoplasm)
   Genes: SOD1

1630. draw_prot_P00447
   25.7738 prot_pool -> prot_P00447  (cytoplasm)
   Genes: SOD2

1631. draw_prot_P00498
   32.2661 prot_pool -> prot_P00498  (cytoplasm)
   Genes: HIS1

1632. draw_prot_P00549
   54.544 prot_pool -> prot_P00549  (cytoplasm)
   Genes: CDC19

1633. draw_prot_P00560
   44.7379 prot_pool -> prot_P00560  (cytoplasm)
   Genes: PGK1

1634. draw_prot_P00572
   24.6871 prot_pool -> prot_P00572  (cytoplasm)
   Genes: CDC8

1635. draw_prot_P00635
   52.8578 prot_pool -> prot_P00635  (cytoplasm)
   Genes: PHO5

1636. draw_prot_P00724
   60.6384 prot_pool -> prot_P00724  (cytoplasm)
   Genes: SUC2

1637. draw_prot_P00812
   35.6616 prot_pool -> prot_P00812  (cytoplasm)
   Genes: CAR1

1638. draw_prot_P00815
   87.7203 prot_pool -> prot_P00815  (cytoplasm)
   Genes: HIS4

1639. draw_prot_P00817
   32.2992 prot_pool -> prot_P00817  (cytoplasm)
   Genes: IPP1

1640. inorganic diphosphatase (No1)
   diphosphate + H2O + 1.0684e-06 prot_P00817 -> H+ + 2 phosphate  (cytoplasm)
   Genes: IPP1

1641. draw_prot_P00830
   54.7932 prot_pool -> prot_P00830  (cytoplasm)
   Genes: ATP2

1642. ATP synthase (No1)
   pmet_r_0226 [mitochondrion] + 7.12251e-07 prot_P00830 [cytoplasm] + 2.3148e-06 prot_P00854 [cytoplasm] + 2.3148e-06 prot_P00856 [cytoplasm] + 2.3148e-06 prot_P05626 [cytoplasm] + 7.12251e-07 prot_P07251 [cytoplasm] + 2.3148e-06 prot_P09457 [cytoplasm] + 2.3148e-06 prot_P21306 [cytoplasm] + 2.3148e-06 prot_P30902 [cytoplasm] + 2.3148e-06 prot_P38077 [cytoplasm] + 2.3148e-05 prot_P61829 [cytoplasm] + 2.3148e-06 prot_P81449 [cytoplasm] + 2.3148e-06 prot_P81450 [cytoplasm] + 2.3148e-06 prot_Q06405 [cytoplasm] + 2.3148e-06 prot_Q12165 [cytoplasm] + 2.3148e-06 prot_Q12349 [cytoplasm] + 2.3148e-06 prot_Q12233 [cytoplasm] + 2.3148e-06 prot_P81451 [cytoplasm] -> ATP [mitochondrion] + 2 H+ [mitochondrion] + H2O [mitochondrion]
   Genes: ATP8 and ATP6 and OLI1 and ATP1 and ATP3 and ATP16 and ATP5 and TIM11 and ATP17 and ATP2 and ATP7 and ATP14 and ATP18 and ATP4 and ATP15

1643. ATP synthase (No2)
   pmet_r_0226 [mitochondrion] + 6.9444e-06 prot_P00830 [cytoplasm] + 2.3148e-06 prot_P00854 [cytoplasm] + 2.3148e-06 prot_P00856 [cytoplasm] + 2.3148e-06 prot_P05626 [cytoplasm] + 6.9444e-06 prot_P07251 [cytoplasm] + 2.3148e-06 prot_P09457 [cytoplasm] + 2.3148e-06 prot_P21306 [cytoplasm] + 2.3148e-06 prot_P30902 [cytoplasm] + 2.3148e-06 prot_P38077 [cytoplasm] + 2.3148e-05 prot_P61829 [cytoplasm] + 2.3148e-06 prot_P81449 [cytoplasm] + 2.3148e-06 prot_P81450 [cytoplasm] + 2.3148e-06 prot_Q06405 [cytoplasm] + 2.3148e-06 prot_Q12165 [cytoplasm] + 2.3148e-06 prot_Q12349 [cytoplasm] + 2.3148e-06 prot_Q12233 [cytoplasm] + 2.3148e-06 prot_P81451 [cytoplasm] -> ATP [mitochondrion] + 2 H+ [mitochondrion] + H2O [mitochondrion]
   Genes: ATP8 and ATP6 and OLI1 and ATP1 and ATP3 and ATP16 and ATP5 and ATP17 and ATP2 and ATP7 and ATP14 and ATP18 and ATP4 and ATP15 and ATP20

1644. draw_prot_P00854
   29.0988 prot_pool -> prot_P00854  (cytoplasm)
   Genes: ATP6

1645. draw_prot_P00856
   5.8222 prot_pool -> prot_P00856  (cytoplasm)
   Genes: ATP8

1646. draw_prot_P00890
   53.3594 prot_pool -> prot_P00890  (cytoplasm)
   Genes: CIT1

1647. draw_prot_P00899
   56.7671 prot_pool -> prot_P00899  (cytoplasm)
   Genes: TRP2

1648. draw_prot_P00912
   24.1442 prot_pool -> prot_P00912  (cytoplasm)
   Genes: TRP1

1649. draw_prot_P00924
   46.8156 prot_pool -> prot_P00924  (cytoplasm)
   Genes: ENO1

1650. draw_prot_P00925
   46.9137 prot_pool -> prot_P00925  (cytoplasm)
   Genes: ENO2

1651. draw_prot_P00927
   63.8305 prot_pool -> prot_P00927  (cytoplasm)
   Genes: ILV1

1652. draw_prot_P00931
   76.6252 prot_pool -> prot_P00931  (cytoplasm)
   Genes: TRP5

1653. draw_prot_P00937
   53.4888 prot_pool -> prot_P00937  (cytoplasm)
   Genes: TRP3

1654. draw_prot_P00942
   26.7951 prot_pool -> prot_P00942  (cytoplasm)
   Genes: TPI1

1655. draw_prot_P00950
   27.6083 prot_pool -> prot_P00950  (cytoplasm)
   Genes: GPM1

1656. draw_prot_P00958
   85.677 prot_pool -> prot_P00958  (cytoplasm)
   Genes: MES1

1657. draw_prot_P03962
   29.2392 prot_pool -> prot_P03962  (cytoplasm)
   Genes: URA3

1658. draw_prot_P03965
   123.914 prot_pool -> prot_P03965  (cytoplasm)
   Genes: CPA2

1659. draw_prot_P04037
   17.1424 prot_pool -> prot_P04037  (cytoplasm)
   Genes: COX4

1660. draw_prot_P04039
   8.9066 prot_pool -> prot_P04039  (cytoplasm)
   Genes: COX8

1661. draw_prot_P04046
   56.7187 prot_pool -> prot_P04046  (cytoplasm)
   Genes: ADE4

1662. draw_prot_P04076
   51.9886 prot_pool -> prot_P04076  (cytoplasm)
   Genes: ARG4

1663. draw_prot_P04161
   23.5399 prot_pool -> prot_P04161  (cytoplasm)
   Genes: ADE8

1664. draw_prot_P04173
   38.9526 prot_pool -> prot_P04173  (cytoplasm)
   Genes: LEU2

1665. draw_prot_P04385
   57.9437 prot_pool -> prot_P04385  (cytoplasm)
   Genes: GAL1

1666. draw_prot_P04397
   78.1942 prot_pool -> prot_P04397  (cytoplasm)
   Genes: GAL10

1667. draw_prot_P04801
   84.5194 prot_pool -> prot_P04801  (cytoplasm)
   Genes: THS1

1668. draw_prot_P04802
   63.5148 prot_pool -> prot_P04802  (cytoplasm)
   Genes: DPS1

1669. draw_prot_P04803
   43.015 prot_pool -> prot_P04803  (cytoplasm)
   Genes: MSW1

1670. draw_prot_P04806
   53.7378 prot_pool -> prot_P04806  (cytoplasm)
   Genes: HXK1

1671. draw_prot_P04807
   53.9419 prot_pool -> prot_P04807  (cytoplasm)
   Genes: HXK2

1672. draw_prot_P05030
   99.6184 prot_pool -> prot_P05030  (cytoplasm)
   Genes: PMA1

1673. draw_prot_P05150
   37.8448 prot_pool -> prot_P05150  (cytoplasm)
   Genes: ARG3

1674. draw_prot_P05373
   37.7399 prot_pool -> prot_P05373  (cytoplasm)
   Genes: HEM2

1675. porphobilinogen synthase (No1)
   2 5-aminolevulinate + 0.00022447 prot_P05373 -> H+ + 2 H2O + porphobilinogen  (cytoplasm)
   Genes: HEM2

1676. hydroxymethylbilane synthase (No1)
   H2O + 4 porphobilinogen + 0.0044444 prot_P28789 -> 4 ammonium + preuroporphyrinogen  (cytoplasm)
   Genes: HEM3

1677. uroporphyrinogen-III synthase (No1)
   preuroporphyrinogen + 3.1211e-07 prot_P06174 -> H2O + uroporphyrinogen III  (cytoplasm)
   Genes: HEM4

1678. uroporphyrinogen decarboxylase (uroporphyrinogen III) (No1)
   4 H+ + uroporphyrinogen III + 0.012494 prot_P32347 -> 4 CO2 + coproporphyrinogen III  (cytoplasm)
   Genes: HEM12

1679. coproporphyrinogen oxidase (O2 required) (No1)
   coproporphyrinogen III + 2 H+ + oxygen + 0.01634 prot_P11353 -> 2 CO2 + 2 H2O + protoporphyrinogen  (cytoplasm)
   Genes: HEM13

1680. draw_prot_P05374
   101.202 prot_pool -> prot_P05374  (cytoplasm)
   Genes: CHO2

1681. draw_prot_P05375
   23.15 prot_pool -> prot_P05375  (cytoplasm)
   Genes: OPI3

1682. draw_prot_P05626
   26.9248 prot_pool -> prot_P05626  (cytoplasm)
   Genes: ATP4

1683. draw_prot_P05694
   85.8589 prot_pool -> prot_P05694  (cytoplasm)
   Genes: MET6

1684. draw_prot_P06106
   48.671 prot_pool -> prot_P06106  (cytoplasm)
   Genes: MET17

1685. draw_prot_P06115
   64.5825 prot_pool -> prot_P06115  (cytoplasm)
   Genes: CTT1

1686. catalase (No1)
   2 hydrogen peroxide + 3.268e-10 prot_P06115 -> 2 H2O + oxygen  (cytoplasm)
   Genes: CTT1

1687. draw_prot_P06168
   44.3679 prot_pool -> prot_P06168  (cytoplasm)
   Genes: ILV5

1688. draw_prot_P06169
   61.4947 prot_pool -> prot_P06169  (cytoplasm)
   Genes: PDC1

1689. draw_prot_P06174
   30.9112 prot_pool -> prot_P06174  (cytoplasm)
   Genes: HEM4

1690. draw_prot_P06182
   30.0807 prot_pool -> prot_P06182  (cytoplasm)
   Genes: CYC3

1691. draw_prot_P06197
   24.8234 prot_pool -> prot_P06197  (cytoplasm)
   Genes: PIS1

1692. draw_prot_P06208
   68.4082 prot_pool -> prot_P06208  (cytoplasm)
   Genes: LEU4

1693. draw_prot_P06633
   23.8329 prot_pool -> prot_P06633  (cytoplasm)
   Genes: HIS3

1694. draw_prot_P06700
   63.2613 prot_pool -> prot_P06700  (cytoplasm)
   Genes: SIR2

1695. draw_prot_P06738
   103.274 prot_pool -> prot_P06738  (cytoplasm)
   Genes: GPH1

1696. draw_prot_P06773
   35.6457 prot_pool -> prot_P06773  (cytoplasm)
   Genes: DCD1

1697. draw_prot_P06776
   60.9991 prot_pool -> prot_P06776  (cytoplasm)
   Genes: PDE2

1698. 3',5'-cyclic-nucleotide phosphodiesterase (No2)
   pmet_r_0033 + 4.1459e-05 prot_P06776 -> AMP + H+  (cytoplasm)
   Genes: PDE2

1699. 3',5'-cyclic-nucleotide phosphodiesterase (No1)
   3',5'-cyclic dAMP + H2O + 4.1459e-05 prot_P06776 -> dAMP + H+  (cytoplasm)
   Genes: PDE2

1700. 3',5'-cyclic-nucleotide phosphodiesterase (No1)
   3',5'-cyclic IMP + H2O + 4.1459e-05 prot_P06776 -> H+ + IMP  (cytoplasm)
   Genes: PDE2

1701. 3',5'-cyclic-nucleotide phosphodiesterase (No1)
   3',5'-cyclic GMP + H2O + 4.1459e-05 prot_P06776 -> GMP + H+  (cytoplasm)
   Genes: PDE2

1702. 3',5'-cyclic-nucleotide phosphodiesterase (No1)
   3',5'-cyclic CMP + H2O + 4.1459e-05 prot_P06776 -> CMP + H+  (cytoplasm)
   Genes: PDE2

1703. draw_prot_P06785
   35.0469 prot_pool -> prot_P06785  (cytoplasm)
   Genes: CDC21

1704. draw_prot_P07143
   34.0542 prot_pool -> prot_P07143  (cytoplasm)
   Genes: CYT1

1705. draw_prot_P07149
   228.689 prot_pool -> prot_P07149  (cytoplasm)
   Genes: FAS1

1706. draw_prot_P07170
   24.2546 prot_pool -> prot_P07170  (cytoplasm)
   Genes: ADK1

1707. draw_prot_P07172
   42.6456 prot_pool -> prot_P07172  (cytoplasm)
   Genes: HIS5

1708. draw_prot_P07236
   54.0914 prot_pool -> prot_P07236  (cytoplasm)
   Genes: MST1

1709. draw_prot_P07244
   86.0672 prot_pool -> prot_P07244  (cytoplasm)
   Genes: ADE57

1710. draw_prot_P07245
   102.204 prot_pool -> prot_P07245  (cytoplasm)
   Genes: ADE3

1711. draw_prot_P07246
   40.369 prot_pool -> prot_P07246  (cytoplasm)
   Genes: ADH3

1712. draw_prot_P07250
   40.3526 prot_pool -> prot_P07250  (cytoplasm)
   Genes: ARG82

1713. draw_prot_P07251
   58.6075 prot_pool -> prot_P07251  (cytoplasm)
   Genes: ATP1

1714. draw_prot_P07255
   6.9631 prot_pool -> prot_P07255  (cytoplasm)
   Genes: COX9

1715. draw_prot_P07256
   50.2272 prot_pool -> prot_P07256  (cytoplasm)
   Genes: COR1

1716. draw_prot_P07257
   40.4776 prot_pool -> prot_P07257  (cytoplasm)
   Genes: QCR2

1717. draw_prot_P07258
   45.361 prot_pool -> prot_P07258  (cytoplasm)
   Genes: CPA1

1718. draw_prot_P07259
   245.038 prot_pool -> prot_P07259  (cytoplasm)
   Genes: URA2

1719. draw_prot_P07262
   49.5693 prot_pool -> prot_P07262  (cytoplasm)
   Genes: GDH1

1720. draw_prot_P07263
   59.9519 prot_pool -> prot_P07263  (cytoplasm)
   Genes: HTS1

1721. draw_prot_P07264
   85.7936 prot_pool -> prot_P07264  (cytoplasm)
   Genes: LEU1

1722. draw_prot_P07275
   64.4344 prot_pool -> prot_P07275  (cytoplasm)
   Genes: PUT2

1723. draw_prot_P07277
   48.459 prot_pool -> prot_P07277  (cytoplasm)
   Genes: ERG12

1724. draw_prot_P07283
   29.0625 prot_pool -> prot_P07283  (cytoplasm)
   Genes: SEC53

1725. draw_prot_P07284
   53.3088 prot_pool -> prot_P07284  (cytoplasm)
   Genes: SES1

1726. draw_prot_P07285
   41.374 prot_pool -> prot_P07285  (cytoplasm)
   Genes: TRP4

1727. draw_prot_P07286
   50.3676 prot_pool -> prot_P07286  (cytoplasm)
   Genes: ALG7

1728. draw_prot_P07342
   74.9361 prot_pool -> prot_P07342  (cytoplasm)
   Genes: ILV2

1729. draw_prot_P07347
   27.6029 prot_pool -> prot_P07347  (cytoplasm)
   Genes: ARD1

1730. draw_prot_P07702
   155.344 prot_pool -> prot_P07702  (cytoplasm)
   Genes: LYS2

1731. draw_prot_P07806
   125.768 prot_pool -> prot_P07806  (cytoplasm)
   Genes: VAS1

1732. draw_prot_P07807
   24.2608 prot_pool -> prot_P07807  (cytoplasm)
   Genes: DFR1

1733. draw_prot_P07991
   46.0856 prot_pool -> prot_P07991  (cytoplasm)
   Genes: CAR2

1734. draw_prot_P08004
   129.869 prot_pool -> prot_P08004  (cytoplasm)
   Genes: CHS1

1735. draw_prot_P08019
   61.4623 prot_pool -> prot_P08019  (cytoplasm)
   Genes: SGA1

1736. draw_prot_P08067
   23.3648 prot_pool -> prot_P08067  (cytoplasm)
   Genes: RIP1

1737. draw_prot_P08417
   53.1512 prot_pool -> prot_P08417  (cytoplasm)
   Genes: FUM1

1738. draw_prot_P08425
   54.8283 prot_pool -> prot_P08425  (cytoplasm)
   Genes: MSF1

1739. draw_prot_P08431
   42.3847 prot_pool -> prot_P08431  (cytoplasm)
   Genes: GAL7

1740. draw_prot_P08432
   52.2847 prot_pool -> prot_P08432  (cytoplasm)
   Genes: SPE1

1741. draw_prot_P08456
   30.8043 prot_pool -> prot_P08456  (cytoplasm)
   Genes: CHO1

1742. draw_prot_P08465
   53.659 prot_pool -> prot_P08465  (cytoplasm)
   Genes: MET2

1743. draw_prot_P08524
   40.4829 prot_pool -> prot_P08524  (cytoplasm)
   Genes: ERG20

1744. draw_prot_P08525
   10.9744 prot_pool -> prot_P08525  (cytoplasm)
   Genes: QCR8

1745. draw_prot_P08536
   57.724 prot_pool -> prot_P08536  (cytoplasm)
   Genes: MET3

1746. draw_prot_P08566
   174.753 prot_pool -> prot_P08566  (cytoplasm)
   Genes: ARO1

1747. draw_prot_P08678
   227.832 prot_pool -> prot_P08678  (cytoplasm)
   Genes: CYR1

1748. adenylate cyclase (No1)
   ATP + 8.1699e-06 prot_P08678 -> 3',5'-cyclic AMP + diphosphate  (cytoplasm)
   Genes: CYR1

1749. 3',5'-cyclic-nucleotide phosphodiesterase (arm)
   3',5'-cyclic AMP + H2O -> pmet_r_0033  (cytoplasm)
   Genes: PDE1 or PDE2

1750. 3',5'-cyclic-nucleotide phosphodiesterase (No1)
   pmet_r_0033 + 1.3228e-05 prot_P22434 -> AMP + H+  (cytoplasm)
   Genes: PDE1

1751. draw_prot_P08679
   51.4128 prot_pool -> prot_P08679  (cytoplasm)
   Genes: CIT2

1752. draw_prot_P09201
   38.2622 prot_pool -> prot_P09201  (cytoplasm)
   Genes: FBP1

1753. draw_prot_P09368
   53.2709 prot_pool -> prot_P09368  (cytoplasm)
   Genes: PUT1

1754. draw_prot_P09436
   122.982 prot_pool -> prot_P09436  (cytoplasm)
   Genes: ILS1

1755. draw_prot_P09440
   106.216 prot_pool -> prot_P09440  (cytoplasm)
   Genes: MIS1

1756. draw_prot_P09457
   22.8141 prot_pool -> prot_P09457  (cytoplasm)
   Genes: ATP5

1757. draw_prot_P09624
   54.0093 prot_pool -> prot_P09624  (cytoplasm)
   Genes: LPD1

1758. glycine cleavage system (No1)
   L-glycine [mitochondrion] + NAD [mitochondrion] + THF [mitochondrion] + 1.6898e-07 prot_P09624 [cytoplasm] + 1.6898e-07 prot_P39726 [cytoplasm] + 1.6898e-07 prot_P48015 [cytoplasm] + 1.6898e-07 prot_P49095 [cytoplasm] -> 5,10-methylenetetrahydrofolate [mitochondrion] + ammonium [mitochondrion] + CO2 [mitochondrion] + NADH [mitochondrion]
   Genes: GCV3 and GCV1 and LPD1 and GCV2

1759. glycine-cleavage complex (lipoamide) (No1)
   H+ [mitochondrion] + L-glycine [mitochondrion] + lipoamide [mitochondrion] + 4.2801e-07 prot_P09624 [cytoplasm] + 4.2801e-07 prot_P39726 [cytoplasm] + 4.2801e-07 prot_P48015 [cytoplasm] + 4.2801e-07 prot_P49095 [cytoplasm] -> CO2 [mitochondrion] + S(8)-aminomethyldihydrolipoamide [mitochondrion]
   Genes: GCV3 and GCV1 and LPD1 and GCV2

1760. glycine-cleavage system (lipoamide) (No1)
   S(8)-aminomethyldihydrolipoamide [mitochondrion] + THF [mitochondrion] + 1.6898e-07 prot_P09624 [cytoplasm] + 1.6898e-07 prot_P39726 [cytoplasm] + 1.6898e-07 prot_P48015 [cytoplasm] + 1.6898e-07 prot_P49095 [cytoplasm] -> 5,10-methylenetetrahydrofolate [mitochondrion] + ammonium [mitochondrion] + dihydrolipoamide [mitochondrion]
   Genes: GCV3 and GCV1 and LPD1 and GCV2

1761. glycine-cleavage complex (lipoamide) (arm)
   dihydrolipoamide + NAD -> pmet_r_0505  (mitochondrion)
   Genes: (GCV3 and GCV1 and LPD1 and GCV2) or (KGD2 and LPD1 and KGD1)

1762. glycine-cleavage complex (lipoylprotein) (No1)
   H+ [mitochondrion] + L-glycine [mitochondrion] + lipoylprotein [mitochondrion] + 1.6898e-07 prot_P09624 [cytoplasm] + 1.6898e-07 prot_P39726 [cytoplasm] + 1.6898e-07 prot_P48015 [cytoplasm] + 1.6898e-07 prot_P49095 [cytoplasm] -> CO2 [mitochondrion] + S(8)-aminomethyldihydrolipoylprotein [mitochondrion]
   Genes: GCV3 and GCV1 and LPD1 and GCV2

1763. glycine-cleavage complex (lipoylprotein) (No1)
   S(8)-aminomethyldihydrolipoylprotein [mitochondrion] + THF [mitochondrion] + 1.6898e-07 prot_P09624 [cytoplasm] + 1.6898e-07 prot_P39726 [cytoplasm] + 1.6898e-07 prot_P48015 [cytoplasm] + 1.6898e-07 prot_P49095 [cytoplasm] -> 5,10-methylenetetrahydrofolate [mitochondrion] + ammonium [mitochondrion] + dihydrolipoylprotein [mitochondrion]
   Genes: GCV3 and GCV1 and LPD1 and GCV2

1764. glycine-cleavage complex (lipoylprotein) (No1)
   dihydrolipoylprotein [mitochondrion] + NAD [mitochondrion] + 1.6898e-07 prot_P09624 [cytoplasm] + 1.6898e-07 prot_P39726 [cytoplasm] + 1.6898e-07 prot_P48015 [cytoplasm] + 1.6898e-07 prot_P49095 [cytoplasm] -> H+ [mitochondrion] + lipoylprotein [mitochondrion] + NADH [mitochondrion]
   Genes: GCV3 and GCV1 and LPD1 and GCV2

1765. pyruvate dehydrogenase (No1)
   CoA [mitochondrion] + NAD [mitochondrion] + pyruvate [mitochondrion] + 3.9739e-06 prot_P09624 [cytoplasm] + 3.9739e-06 prot_P12695 [cytoplasm] + 3.9739e-06 prot_P16387 [cytoplasm] + 3.9739e-06 prot_P16451 [cytoplasm] + 3.9739e-06 prot_P32473 [cytoplasm] -> acetyl-CoA [mitochondrion] + CO2 [mitochondrion] + NADH [mitochondrion]
   Genes: PDB1 and PDA1 and LPD1 and PDX1 and LAT1

1766. acetyl-CoA ACP transacylase
   acetyl-CoA + ACP1 -> acetyl-ACP + CoA  (mitochondrion)
   Genes: ACP1

1767. acetyl-CoA ACP transacylase (reversible)
   acetyl-ACP + CoA -> acetyl-CoA + ACP1  (mitochondrion)
   Genes: ACP1

1768. citrate synthase (arm)
   acetyl-CoA + H2O + oxaloacetate -> pmet_r_0300  (mitochondrion)
   Genes: CIT1 or CIT3

1769. N-acteylglutamate synthase (arm)
   acetyl-CoA + L-glutamate -> pmet_r_0761  (mitochondrion)
   Genes: ARG2 or ARG7

1770. draw_prot_P09938
   46.1468 prot_pool -> prot_P09938  (cytoplasm)
   Genes: RNR2

1771. draw_prot_P09950
   59.3617 prot_pool -> prot_P09950  (cytoplasm)
   Genes: HEM1

1772. draw_prot_P0CH63
   25.1522 prot_pool -> prot_P0CH63  (cytoplasm)
   Genes: DDI3

1773. draw_prot_P0CH64
   25.1522 prot_pool -> prot_P0CH64  (cytoplasm)
   Genes: DDI2

1774. draw_prot_P0CW40
   68.6978 prot_pool -> prot_P0CW40  (cytoplasm)
   Genes: IMA3

1775. draw_prot_P0CW41
   68.6978 prot_pool -> prot_P0CW41  (cytoplasm)
   Genes: IMA4

1776. draw_prot_P0CX08
   56.4696 prot_pool -> prot_P0CX08  (cytoplasm)
   Genes: DSF1

1777. draw_prot_P0CX09
   56.4696 prot_pool -> prot_P0CX09  (cytoplasm)
   Genes: MAN2

1778. draw_prot_P0CX10
   47.3271 prot_pool -> prot_P0CX10  (cytoplasm)
   Genes: ERR1

1779. draw_prot_P0CX11
   47.3271 prot_pool -> prot_P0CX11  (cytoplasm)
   Genes: ERR2

1780. draw_prot_P0CX77
   38.6862 prot_pool -> prot_P0CX77  (cytoplasm)
   Genes: ASP3-2

1781. draw_prot_P0CX78
   38.6862 prot_pool -> prot_P0CX78  (cytoplasm)
   Genes: ASP3-3

1782. draw_prot_P0CX79
   38.6862 prot_pool -> prot_P0CX79  (cytoplasm)
   Genes: ASP3-4

1783. draw_prot_P0CZ17
   38.6862 prot_pool -> prot_P0CZ17  (cytoplasm)
   Genes: ASP3-1

1784. draw_prot_P10127
   41.1416 prot_pool -> prot_P10127  (cytoplasm)
   Genes: ADH4

1785. draw_prot_P10174
   6.9323 prot_pool -> prot_P10174  (cytoplasm)
   Genes: COX7

1786. draw_prot_P10356
   49.4898 prot_pool -> prot_P10356  (cytoplasm)
   Genes: YER152C

1787. draw_prot_P10614
   60.7196 prot_pool -> prot_P10614  (cytoplasm)
   Genes: ERG11

1788. cytochrome P450 lanosterol 14-alpha-demethylase (NADP) (No1)
   2 H+ + lanosterol + 3 NADPH + 3 oxygen + 8.1699e-05 prot_P10614 + 8.1699e-05 prot_P16603 -> 4,4-dimethyl-5alpha-cholesta-8,14,24-trien-3beta-ol + formate + 4 H2O + 3 NADP(+)  (cytoplasm)
   Genes: ERG11 and NCP1

1789. C-14 sterol reductase (No1)
   4,4-dimethyl-5alpha-cholesta-8,14,24-trien-3beta-ol + H+ + NADPH + 0.00429 prot_P32462 -> 14-demethyllanosterol + NADP(+)  (cytoplasm)
   Genes: ERG24

1790. C-4 sterol methyl oxidase (4,4-dimethylzymosterol) (No1)
   14-demethyllanosterol + 3 H+ + 3 NADPH + 3 oxygen + 3.0068e-07 prot_P53045 -> 4beta-methylzymosterol-4alpha-carboxylic acid + 4 H2O + 3 NADP(+)  (cytoplasm)
   Genes: ERG25

1791. C-3 sterol dehydrogenase (4-methylzymosterol) (No1)
   4beta-methylzymosterol-4alpha-carboxylic acid + NAD + 2.3304e-08 prot_P53199 -> 3-dehydro-4-methylzymosterol + CO2 + H+ + NADH  (cytoplasm)
   Genes: ERG26

1792. C-3 sterol keto reductase (4-methylzymosterol) (No1)
   3-dehydro-4-methylzymosterol + H+ + NADPH + 0.00038052 prot_Q12452 -> 4alpha-methylzymosterol + NADP(+)  (cytoplasm)
   Genes: ERG27

1793. C-4 methyl sterol oxidase (No1)
   4alpha-methylzymosterol + H+ + NADPH + oxygen + 3.0068e-07 prot_P53045 -> H2O + NADP(+) + zymosterol intermediate 1a  (cytoplasm)
   Genes: ERG25

1794. C-4 methyl sterol oxidase (No1)
   H+ + NADPH + oxygen + zymosterol intermediate 1a + 3.0068e-07 prot_P53045 -> 2 H2O + NADP(+) + zymosterol intermediate 1b  (cytoplasm)
   Genes: ERG25

1795. C-4 methyl sterol oxidase (No1)
   H+ + NADPH + oxygen + zymosterol intermediate 1b + 3.0068e-07 prot_P53045 -> H2O + NADP(+) + zymosterol intermediate 1c  (cytoplasm)
   Genes: ERG25

1796. draw_prot_P10659
   41.8179 prot_pool -> prot_P10659  (cytoplasm)
   Genes: SAM1

1797. draw_prot_P10869
   58.1091 prot_pool -> prot_P10869  (cytoplasm)
   Genes: HOM3

1798. draw_prot_P10963
   60.9826 prot_pool -> prot_P10963  (cytoplasm)
   Genes: PCK1

1799. draw_prot_P11154
   130.098 prot_pool -> prot_P11154  (cytoplasm)
   Genes: PYC1

1800. draw_prot_P11325
   101.919 prot_pool -> prot_P11325  (cytoplasm)
   Genes: NAM2

1801. draw_prot_P11353
   37.7112 prot_pool -> prot_P11353  (cytoplasm)
   Genes: HEM13

1802. draw_prot_P11412
   57.5209 prot_pool -> prot_P11412  (cytoplasm)
   Genes: ZWF1

1803. draw_prot_P11491
   63.0034 prot_pool -> prot_P11491  (cytoplasm)
   Genes: PHO8

1804. alkaline phosphatase (dihydroneopterin) (No1)
   7,8-dihydroneopterin 3'-triphosphate + 3 H2O + 2.3511e-06 prot_P11491 -> 7,8-dihydroneopterin + 2 H+ + 3 phosphate  (cytoplasm)
   Genes: PHO8

1805. draw_prot_P11986
   59.6414 prot_pool -> prot_P11986  (cytoplasm)
   Genes: INO1

1806. draw_prot_P12683
   115.625 prot_pool -> prot_P12683  (cytoplasm)
   Genes: HMG1

1807. draw_prot_P12684
   115.691 prot_pool -> prot_P12684  (cytoplasm)
   Genes: HMG2

1808. draw_prot_P12695
   51.8176 prot_pool -> prot_P12695  (cytoplasm)
   Genes: LAT1

1809. draw_prot_P12709
   61.2983 prot_pool -> prot_P12709  (cytoplasm)
   Genes: PGI1

1810. draw_prot_P12945
   98.904 prot_pool -> prot_P12945  (cytoplasm)
   Genes: NAT1

1811. draw_prot_P13045
   58.1284 prot_pool -> prot_P13045  (cytoplasm)
   Genes: GAL3

1812. ATP:alpha-D-galactose 1-phosphotransferase (No1)
   ATP + alpha-D-Galactose + 4.9781e-06 prot_P13045 -> ADP + alpha-D-galactose 1-phosphate + H+  (cytoplasm)
   Genes: GAL3

1813. draw_prot_P13188
   93.1316 prot_pool -> prot_P13188  (cytoplasm)
   Genes: GLN4

1814. draw_prot_P13259
   49.4055 prot_pool -> prot_P13259  (cytoplasm)
   Genes: PCT1

1815. draw_prot_P13298
   24.6642 prot_pool -> prot_P13298  (cytoplasm)
   Genes: URA5

1816. draw_prot_P13586
   104.57 prot_pool -> prot_P13586  (cytoplasm)
   Genes: PMR1

1817. draw_prot_P13587
   120.356 prot_pool -> prot_P13587  (cytoplasm)
   Genes: ENA1

1818. draw_prot_P13663
   39.5433 prot_pool -> prot_P13663  (cytoplasm)
   Genes: HOM2

1819. draw_prot_P13711
   84.0413 prot_pool -> prot_P13711  (cytoplasm)
   Genes: POX1

1820. draw_prot_P14020
   30.3619 prot_pool -> prot_P14020  (cytoplasm)
   Genes: DPM1

1821. draw_prot_P14065
   35.0787 prot_pool -> prot_P14065  (cytoplasm)
   Genes: GCY1

1822. draw_prot_P14180
   109.881 prot_pool -> prot_P14180  (cytoplasm)
   Genes: CHS2

1823. draw_prot_P14540
   39.6202 prot_pool -> prot_P14540  (cytoplasm)
   Genes: FBA1

1824. draw_prot_P14742
   80.0459 prot_pool -> prot_P14742  (cytoplasm)
   Genes: GFA1

1825. draw_prot_P14772
   176.872 prot_pool -> prot_P14772  (cytoplasm)
   Genes: BPT1

1826. draw_prot_P14843
   41.0695 prot_pool -> prot_P14843  (cytoplasm)
   Genes: ARO3

1827. draw_prot_P14904
   57.0919 prot_pool -> prot_P14904  (cytoplasm)
   Genes: APE1

1828. draw_prot_P15019
   37.0359 prot_pool -> prot_P15019  (cytoplasm)
   Genes: TAL1

1829. draw_prot_P15179
   75.4599 prot_pool -> prot_P15179  (cytoplasm)
   Genes: MSD1

1830. draw_prot_P15180
   67.9578 prot_pool -> prot_P15180  (cytoplasm)
   Genes: KRS1

1831. draw_prot_P15202
   58.5548 prot_pool -> prot_P15202  (cytoplasm)
   Genes: CTA1

1832. draw_prot_P15274
   93.3007 prot_pool -> prot_P15274  (cytoplasm)
   Genes: AMD1

1833. adenosine monophosphate deaminase (No1)
   AMP + H+ + H2O + 5.8492e-07 prot_P15274 -> ammonium + IMP  (cytoplasm)
   Genes: AMD1

1834. draw_prot_P15454
   20.6371 prot_pool -> prot_P15454  (cytoplasm)
   Genes: GUK1

1835. draw_prot_P15496
   33.3511 prot_pool -> prot_P15496  (cytoplasm)
   Genes: IDI1

1836. draw_prot_P15624
   67.3642 prot_pool -> prot_P15624  (cytoplasm)
   Genes: FRS1

1837. draw_prot_P15625
   57.5108 prot_pool -> prot_P15625  (cytoplasm)
   Genes: FRS2

1838. draw_prot_P15700
   22.933 prot_pool -> prot_P15700  (cytoplasm)
   Genes: URA6

1839. draw_prot_P15703
   34.1181 prot_pool -> prot_P15703  (cytoplasm)
   Genes: BGL2

1840. draw_prot_P15807
   31.9175 prot_pool -> prot_P15807  (cytoplasm)
   Genes: MET8

1841. draw_prot_P16120
   57.4735 prot_pool -> prot_P16120  (cytoplasm)
   Genes: THR4

1842. 4-hydroxy-L-threonine synthase (No1)
   4-(phosphonooxy)-L-threonine + H2O + 7.9365e-05 prot_P16120 -> 4-hydroxy-L-threonine + phosphate  (cytoplasm)
   Genes: THR4

1843. draw_prot_P16140
   57.7487 prot_pool -> prot_P16140  (cytoplasm)
   Genes: VMA2

1844. V-ATPase, Golgi (No1)
   ATP [cytoplasm] + H+ [cytoplasm] + H2O [cytoplasm] + 7.1225e-07 prot_P16140 [cytoplasm] + 7.1225e-07 prot_P17255 [cytoplasm] + 7.1225e-07 prot_P22203 [cytoplasm] + 7.1225e-07 prot_P23968 [cytoplasm] + 7.1225e-07 prot_P25515 [cytoplasm] + 7.1225e-07 prot_P31412 [cytoplasm] + 7.1225e-07 prot_P32366 [cytoplasm] + 7.1225e-07 prot_P32610 [cytoplasm] + 7.1225e-07 prot_P32842 [cytoplasm] + 7.1225e-07 prot_P37296 [cytoplasm] + 7.1225e-07 prot_P39111 [cytoplasm] + 7.1225e-07 prot_P41807 [cytoplasm] + 7.1225e-07 prot_P48836 [cytoplasm] -> ADP [cytoplasm] + 2 H+ [Golgi] + phosphate [cytoplasm]
   Genes: VMA2 and VMA1 and VMA3 and VMA8 and VMA7 and VMA16 and VMA10 and VMA5 and VMA6 and STV1 and VMA4 and VMA11 and VMA13

1845. V-ATPase, vacuole (No1)
   ATP [cytoplasm] + H+ [cytoplasm] + H2O [cytoplasm] + 7.1225e-07 prot_P16140 [cytoplasm] + 7.1225e-07 prot_P17255 [cytoplasm] + 7.1225e-07 prot_P22203 [cytoplasm] + 7.1225e-07 prot_P23968 [cytoplasm] + 7.1225e-07 prot_P25515 [cytoplasm] + 7.1225e-07 prot_P31412 [cytoplasm] + 7.1225e-07 prot_P32366 [cytoplasm] + 7.1225e-07 prot_P32610 [cytoplasm] + 7.1225e-07 prot_P32842 [cytoplasm] + 7.1225e-07 prot_P39111 [cytoplasm] + 7.1225e-07 prot_P41807 [cytoplasm] + 7.1225e-07 prot_P48836 [cytoplasm] + 7.1225e-07 prot_P32563 [cytoplasm] -> ADP [cytoplasm] + 2 H+ [vacuole] + phosphate [cytoplasm]
   Genes: VMA2 and VMA1 and VMA3 and VMA8 and VMA7 and VMA16 and VMA10 and VMA5 and VMA6 and VPH1 and VMA4 and VMA11 and VMA13

1846. draw_prot_P16387
   46.3426 prot_pool -> prot_P16387  (cytoplasm)
   Genes: PDA1

1847. draw_prot_P16451
   45.3613 prot_pool -> prot_P16451  (cytoplasm)
   Genes: PDX1

1848. draw_prot_P16467
   61.9114 prot_pool -> prot_P16467  (cytoplasm)
   Genes: PDC5

1849. draw_prot_P16550
   36.4921 prot_pool -> prot_P16550  (cytoplasm)
   Genes: APA1

1850. ATP adenylyltransferase (No1)
   ADP + GTP + H+ + 2.8935e-06 prot_P16550 -> P1-(5'-adenosyl),P4-(5'-guanosyl) tetraphosphate + phosphate  (cytoplasm)
   Genes: APA1

1851. ATP adenylyltransferase (No1)
   GDP + GTP + H+ + 2.8935e-06 prot_P16550 -> P(1),P(4)-bis(5'-guanosyl) tetraphosphate + phosphate  (cytoplasm)
   Genes: APA1

1852. draw_prot_P16603
   76.7709 prot_pool -> prot_P16603  (cytoplasm)
   Genes: NCP1

1853. draw_prot_P16622
   44.5956 prot_pool -> prot_P16622  (cytoplasm)
   Genes: HEM15

1854. draw_prot_P16639
   57.9298 prot_pool -> prot_P16639  (cytoplasm)
   Genes: ATE1

1855. draw_prot_P16661
   51.9285 prot_pool -> prot_P16661  (cytoplasm)
   Genes: ALG1

1856. draw_prot_P16861
   107.969 prot_pool -> prot_P16861  (cytoplasm)
   Genes: PFK1

1857. draw_prot_P16862
   104.617 prot_pool -> prot_P16862  (cytoplasm)
   Genes: PFK2

1858. draw_prot_P17255
   118.635 prot_pool -> prot_P17255  (cytoplasm)
   Genes: VMA1

1859. draw_prot_P17423
   38.7121 prot_pool -> prot_P17423  (cytoplasm)
   Genes: THR1

1860. draw_prot_P17505
   35.6496 prot_pool -> prot_P17505  (cytoplasm)
   Genes: MDH1

1861. draw_prot_P17649
   52.9457 prot_pool -> prot_P17649  (cytoplasm)
   Genes: UGA1

1862. draw_prot_P17695
   15.8612 prot_pool -> prot_P17695  (cytoplasm)
   Genes: GRX2

1863. draw_prot_P17709
   55.3769 prot_pool -> prot_P17709  (cytoplasm)
   Genes: GLK1

1864. draw_prot_P17898
   44.829 prot_pool -> prot_P17898  (cytoplasm)
   Genes: CPT1

1865. draw_prot_P18408
   30.3799 prot_pool -> prot_P18408  (cytoplasm)
   Genes: MET16

1866. draw_prot_P18544
   46.6808 prot_pool -> prot_P18544  (cytoplasm)
   Genes: ARG8

1867. draw_prot_P18562
   24.5942 prot_pool -> prot_P18562  (cytoplasm)
   Genes: FUR1

1868. draw_prot_P18900
   52.5592 prot_pool -> prot_P18900  (cytoplasm)
   Genes: COQ1

1869. draw_prot_P19097
   206.945 prot_pool -> prot_P19097  (cytoplasm)
   Genes: FAS2

1870. draw_prot_P19262
   50.4301 prot_pool -> prot_P19262  (cytoplasm)
   Genes: KGD2

1871. draw_prot_P19358
   42.2555 prot_pool -> prot_P19358  (cytoplasm)
   Genes: SAM2

1872. draw_prot_P19414
   85.3674 prot_pool -> prot_P19414  (cytoplasm)
   Genes: ACO1

1873. draw_prot_P19516
   34.0438 prot_pool -> prot_P19516  (cytoplasm)
   Genes: COX11

1874. draw_prot_P19657
   102.171 prot_pool -> prot_P19657  (cytoplasm)
   Genes: PMA2

1875. draw_prot_P19881
   34.6242 prot_pool -> prot_P19881  (cytoplasm)
   Genes: PHO13

1876. 4-nitrophenyl phosphate phosphohydrolase (No1)
   H2O + 4-nitrophenyl phosphate + 2.572e-06 prot_P19881 -> H+ + phosphate + 4-nitrophenol  (cytoplasm)
   Genes: PHO13

1877. 4-nitrophenyl phosphate phosphohydrolase (reversible) (No1)
   H+ + phosphate + 4-nitrophenol + 2.572e-06 prot_P19881 -> H2O + 4-nitrophenyl phosphate  (cytoplasm)
   Genes: PHO13

1878. draw_prot_P20048
   58.9056 prot_pool -> prot_P20048  (cytoplasm)
   Genes: SEC59

1879. draw_prot_P20049
   50.9227 prot_pool -> prot_P20049  (cytoplasm)
   Genes: TYR1

1880. draw_prot_P20051
   40.3128 prot_pool -> prot_P20051  (cytoplasm)
   Genes: URA4

1881. draw_prot_P20485
   66.316 prot_pool -> prot_P20485  (cytoplasm)
   Genes: CKI1

1882. choline kinase (No1)
   ATP + choline + 0.00010893 prot_P20485 -> ADP + choline phosphate + H+  (cytoplasm)
   Genes: CKI1

1883. draw_prot_P20967
   114.415 prot_pool -> prot_P20967  (cytoplasm)
   Genes: KGD1

1884. draw_prot_P21147
   58.4023 prot_pool -> prot_P21147  (cytoplasm)
   Genes: OLE1

1885. draw_prot_P21182
   46.2317 prot_pool -> prot_P21182  (cytoplasm)
   Genes: SPE2

1886. draw_prot_P21264
   62.3387 prot_pool -> prot_P21264  (cytoplasm)
   Genes: ADE2

1887. draw_prot_P21306
   6.7425 prot_pool -> prot_P21306  (cytoplasm)
   Genes: ATP15

1888. draw_prot_P21373
   59.4686 prot_pool -> prot_P21373  (cytoplasm)
   Genes: UTR1

1889. draw_prot_P21375
   55.0646 prot_pool -> prot_P21375  (cytoplasm)
   Genes: OSM1

1890. draw_prot_P21524
   99.5602 prot_pool -> prot_P21524  (cytoplasm)
   Genes: RNR1

1891. draw_prot_P21592
   52.1472 prot_pool -> prot_P21592  (cytoplasm)
   Genes: COX10

1892. draw_prot_P21595
   56.0706 prot_pool -> prot_P21595  (cytoplasm)
   Genes: DIT2

1893. draw_prot_P21623
   61.39 prot_pool -> prot_P21623  (cytoplasm)
   Genes: DIT1

1894. draw_prot_P21672
   97.5137 prot_pool -> prot_P21672  (cytoplasm)
   Genes: RNR3

1895. draw_prot_P21801
   30.231 prot_pool -> prot_P21801  (cytoplasm)
   Genes: SDH2

1896. draw_prot_P21826
   62.7934 prot_pool -> prot_P21826  (cytoplasm)
   Genes: DAL7

1897. draw_prot_P21954
   48.1899 prot_pool -> prot_P21954  (cytoplasm)
   Genes: IDP1

1898. draw_prot_P22007
   48.1895 prot_pool -> prot_P22007  (cytoplasm)
   Genes: RAM1

1899. draw_prot_P22108
   36.8404 prot_pool -> prot_P22108  (cytoplasm)
   Genes: APA2

1900. ATP adenylyltransferase (No1)
   ADP + ATP + H+ + 2.8935e-06 prot_P22108 -> P(1),P(4)-bis(5'-adenosyl) tetraphosphate + phosphate  (cytoplasm)
   Genes: APA2

1901. Ap4A hydrolase (No1)
   H2O + P(1),P(4)-bis(5'-adenosyl) tetraphosphate + 0.00040404 prot_P49775 -> 2 ADP + 2 H+  (cytoplasm)
   Genes: HNT2

1902. draw_prot_P22133
   40.7305 prot_pool -> prot_P22133  (cytoplasm)
   Genes: MDH2

1903. draw_prot_P22140
   44.5593 prot_pool -> prot_P22140  (cytoplasm)
   Genes: EPT1

1904. draw_prot_P22203
   26.4711 prot_pool -> prot_P22203  (cytoplasm)
   Genes: VMA4

1905. draw_prot_P22217
   11.2348 prot_pool -> prot_P22217  (cytoplasm)
   Genes: TRX1

1906. draw_prot_P22219
   166.37 prot_pool -> prot_P22219  (cytoplasm)
   Genes: VPS15

1907. draw_prot_P22289
   7.4762 prot_pool -> prot_P22289  (cytoplasm)
   Genes: QCR9

1908. draw_prot_P22434
   42.0156 prot_pool -> prot_P22434  (cytoplasm)
   Genes: PDE1

1909. draw_prot_P22438
   66.7337 prot_pool -> prot_P22438  (cytoplasm)
   Genes: MSM1

1910. draw_prot_P22543
   100.92 prot_pool -> prot_P22543  (cytoplasm)
   Genes: VPS34

1911. draw_prot_P22580
   61.4096 prot_pool -> prot_P22580  (cytoplasm)
   Genes: AMD2

1912. Monocarboxylic acid amide amidohydrolase (No1)
   H2O + Monocarboxylic acid amide + 3.8495e-08 prot_P22580 -> ammonium + Carboxylate  (cytoplasm)
   Genes: AMD2

1913. Monocarboxylic acid amide amidohydrolase (reversible) (No1)
   ammonium + Carboxylate + 3.8495e-08 prot_P22580 -> H2O + Monocarboxylic acid amide  (cytoplasm)
   Genes: AMD2

1914. Probable amidase (EC 3.5.1.4) (No1)
   ammonium + Acrylic acid + 3.8495e-08 prot_P22580 -> H2O + Acrylamide  (cytoplasm)
   Genes: AMD2

1915. Probable amidase (EC 3.5.1.4) (reversible) (No1)
   H2O + Acrylamide + 8.3342e-07 prot_P22580 -> ammonium + Acrylic acid  (cytoplasm)
   Genes: AMD2

1916. Acylamide aminohydrolase (No1)
   H2O + Benzamide + 2.3304e-07 prot_P22580 -> ammonium + Benzoate  (cytoplasm)
   Genes: AMD2

1917. Acylamide aminohydrolase (reversible) (No1)
   ammonium + Benzoate + 3.8495e-08 prot_P22580 -> H2O + Benzamide  (cytoplasm)
   Genes: AMD2

1918. draw_prot_P22768
   46.9271 prot_pool -> prot_P22768  (cytoplasm)
   Genes: ARG1

1919. draw_prot_P22803
   11.2038 prot_pool -> prot_P22803  (cytoplasm)
   Genes: TRX2

1920. draw_prot_P22855
   124.498 prot_pool -> prot_P22855  (cytoplasm)
   Genes: AMS1

1921. draw_prot_P23202
   40.2703 prot_pool -> prot_P23202  (cytoplasm)
   Genes: URE2

1922. draw_prot_P23254
   73.8049 prot_pool -> prot_P23254  (cytoplasm)
   Genes: TKL1

1923. draw_prot_P23337
   80.5093 prot_pool -> prot_P23337  (cytoplasm)
   Genes: GSY1

1924. draw_prot_P23501
   46.4876 prot_pool -> prot_P23501  (cytoplasm)
   Genes: YSR3

1925. draw_prot_P23542
   46.0571 prot_pool -> prot_P23542  (cytoplasm)
   Genes: AAT2

1926. draw_prot_P23776
   51.3104 prot_pool -> prot_P23776  (cytoplasm)
   Genes: EXG1

1927. draw_prot_P23797
   35.4456 prot_pool -> prot_P23797  (cytoplasm)
   Genes: GPI12

1928. draw_prot_P23968
   22.5955 prot_pool -> prot_P23968  (cytoplasm)
   Genes: VMA16

1929. draw_prot_P24031
   52.7759 prot_pool -> prot_P24031  (cytoplasm)
   Genes: PHO3

1930. draw_prot_P24521
   50.4544 prot_pool -> prot_P24521  (cytoplasm)
   Genes: ERG8

1931. draw_prot_P25045
   62.2064 prot_pool -> prot_P25045  (cytoplasm)
   Genes: LCB1

1932. draw_prot_P25087
   43.4302 prot_pool -> prot_P25087  (cytoplasm)
   Genes: ERG6

1933. draw_prot_P25332
   36.9235 prot_pool -> prot_P25332  (cytoplasm)
   Genes: RBK1

1934. deoxyribokinase (No1)
   2-deoxy-D-ribose + ATP + 2.7233e-05 prot_P25332 -> 2-deoxy-D-ribose 5-phosphate + ADP + H+  (cytoplasm)
   Genes: RBK1

1935. draw_prot_P25335
   38.7133 prot_pool -> prot_P25335  (cytoplasm)
   Genes: DAL2

1936. draw_prot_P25340
   56.0389 prot_pool -> prot_P25340  (cytoplasm)
   Genes: ERG4

1937. draw_prot_P25345
   56.7842 prot_pool -> prot_P25345  (cytoplasm)
   Genes: SLM5

1938. draw_prot_P25358
   40.0016 prot_pool -> prot_P25358  (cytoplasm)
   Genes: ELO2